AGORA2 Streptococcus pneumoniae GA16242: Folate metabolism
Organism: Streptococcus pneumoniae GA16242
23 reactions and 16 genes.

1. 4-amino-4-deoxychorismate synthase (ADCS), EC 2.6.1.85
   chorismate + L-glutamine -> 4-amino-4-deoxychorismate + L-glutamate  (cytosol)
   Genes: 760780.3.1746_21.peg or 760780.3.660_22.peg

2. 4-aminobenzoate synthase (ADCL), EC 4.1.3.38
   4-amino-4-deoxychorismate -> 4-Aminobenzoate + H+ + Pyruvate  (cytosol)
   Genes: 760780.3.660_22.peg

3. dihydropteroate synthase (DHPS), EC 2.5.1.15
   2-Amino-4-hydroxy-6-hydroxymethyl-7,8-dihydropteridine + 4-Aminobenzoate -> Dihydropteroate + H2O  (cytosol)
   Genes: SPAR39_RS04585

4. dihydrofolate synthase (DHFS), EC 6.3.2.12
   ATP + Dihydropteroate + L-glutamate -> ADP + 7,8-Dihydrofolate + H+ + phosphate  (cytosol)
   Genes: 760780.3.207_11_19.peg or 760780.3.302_11_19.peg

5. dihydrofolate reductase (DHFOR2), EC 1.5.1.3
   7,8-Dihydrofolate + NADP+ <-> Folate + NADPH  (cytosol)
   Genes: SPAR39_RS10275

6. Dihydrofolate Reductase (DHFR), EC 1.5.1.3
   7,8-Dihydrofolate + H+ + NADPH <-> NADP+ + 5,6,7,8-Tetrahydrofolate  (cytosol)
   Genes: 760780.3.1508_12.peg

7. TetrahydrofolateL-glutamate gamma-ligase (ADP-forming) (FPGS_tm), EC 6.3.2.17
   ATP + L-glutamate + 5,6,7,8-Tetrahydrofolate -> ADP + H+ + phosphate + Tetrahydrofolyl-[Glu](2)  (cytosol)
   Genes: 760780.3.207_11_19.peg or 760780.3.302_11_19.peg

8. Formate-Tetrahydrofolate Ligase (FTHFL), EC 6.3.2.17
   ATP + Formate + 5,6,7,8-Tetrahydrofolate -> 10-Formyltetrahydrofolate + ADP + phosphate  (cytosol)
   Genes: SPAR39_RS08685

9. Folylpolyglutamate Synthetase (10Fthf) (FPGS7), EC 6.3.2.17
   10-Formyltetrahydrofolate + ATP + 4 L-glutamate -> 10-formyltetrahydrofolate-[Glu](5) + ADP + 3 H2O + H+ + phosphate  (cytosol)
   Genes: SPAR39_RS04135 and SPAR39_RS04135

10. Methenyltetrahydrofolate Cyclohydrolase (MTHFC), EC 3.5.4.9
   H2O + 5,10-Methenyltetrahydrofolate <-> 10-Formyltetrahydrofolate + H+  (cytosol)
   Genes: SPAR39_RS08685 or (SPAR39_RS06965 and SPAR39_RS06965)

11. dihydropteroate synthase (FOLD3), EC 2.5.1.15
   2-Amino-4-hydroxy-6-hydroxymethyl-7,8-dihydropteridine diphosphate + 4-Aminobenzoate -> Dihydropteroate + Diphosphate  (cytosol)
   Genes: 760780.3.301.peg

12. Meso-diaminopimelate D-dehydrogenase (DAPMDH), EC 1.4.1.16
   meso-2,6-Diaminoheptanedioate + H2O + NADP+ <-> H+ + L-2-Amino-6-oxopimelate + NADPH + Ammonium  (cytosol)
   Genes: 760780.3.1896.peg

13. Dihydroneopterin triphosphate pyrophosphatase (DNTPPA), EC 3.6.1.-
   7,8-dihydroneopterin 3-triphosphate(4-) + H2O -> Dihydroneopterin monophosphate + H+ + Diphosphate  (cytosol)

14. Dihydroneopterin monophosphate dephosphorylase (DNMPPA), EC 3.6.1.-
   Dihydroneopterin monophosphate + H2O -> Dihydroneopterin + phosphate  (cytosol)

15. dihydroneopterin aldolase (DHNPA), EC 4.1.2.25
   Dihydroneopterin -> 2-Amino-4-hydroxy-6-hydroxymethyl-7,8-dihydropteridine + glycolaldehyde  (cytosol)
   Genes: 760780.3.304_7.peg

16. 2-amino-4-hydroxy-6-hydroxymethyldihydropteridine diphosphokinase (HPPK), EC 2.7.6.3
   2-Amino-4-hydroxy-6-hydroxymethyl-7,8-dihydropteridine + ATP -> 2-Amino-4-hydroxy-6-hydroxymethyl-7,8-dihydropteridine diphosphate + AMP + H+  (cytosol)
   Genes: 760780.3.304_7.peg

17. 5-Formethyltetrahydrofolate Cyclo-Ligase (FTHFCL), EC 6.3.3.2
   5-formyltetrahydrofolate(2-) + ATP -> ADP + 5,10-Methenyltetrahydrofolate + phosphate  (cytosol)
   Genes: SPAR39_RS12975

18. Methylenetetrahydrofolate Dehydrogenase (NADP) (MTHFD), EC 1.5.1.5
   5,10-Methylenetetrahydrofolate + NADP+ <-> 5,10-Methenyltetrahydrofolate + NADPH  (cytosol)
   Genes: SPAR39_RS06965 and SPAR39_RS06965

19. methylenetetrahydrofolate reductase NADPH2 (METFR), EC 1.5.1.20
   5-Methyltetrahydrofolate + NADP+ <-> 2 H+ + 5,10-Methylenetetrahydrofolate + NADPH  (cytosol)
   Genes: SPAR39_RS05910

20. GTP 7, 8-8, 9-Dihydrolase (r0120), EC 3.5.4.16
   GTP + H2O -> Formamidopyrimidine nucleoside triphosphate  (cytosol)
   Genes: SPAR39_RS04595

21. Formamidopyrimidine Nucleoside Triphosphate 7, 8-8, 9-Dihydrolase (r0775), EC 3.5.4.16
   Formamidopyrimidine nucleoside triphosphate + H2O -> 2,5-Diaminopyrimidine nucleoside triphosphate + Formate + H+  (cytosol)
   Genes: SPAR39_RS04595

22. GTP 7, 8-8, 9-Dihydrolase (r0777), EC 3.5.4.16
   2,5-Diaminopyrimidine nucleoside triphosphate -> 2,5-Diamino-6-(5-triphosphoryl-3,4-trihydroxy-2-oxopentyl)- amino-4-oxopyrimidine  (cytosol)
   Genes: SPAR39_RS04595

23. 2-Amino-4-Hydroxy-6- (Erythro-1, 2, 3-Trihydroxypropyl) Dihydropteridine Triphosphate 7, 8-8, 9-Dihydrolase (r0708), EC 3.5.4.16
   7,8-dihydroneopterin 3-triphosphate(4-) + H2O -> 2,5-Diamino-6-(5-triphosphoryl-3,4-trihydroxy-2-oxopentyl)- amino-4-oxopyrimidine  (cytosol)
   Genes: SPAR39_RS04595

Genes: 760780.3.660_22.peg, 760780.3.1746_21.peg, 760780.3.1896.peg, SPAR39_RS10275, 760780.3.1508_12.peg, 760780.3.207_11_19.peg, 760780.3.302_11_19.peg, 760780.3.304_7.peg, SPAR39_RS04585, 760780.3.301.peg, SPAR39_RS04135, SPAR39_RS12975, SPAR39_RS08685, SPAR39_RS05910, SPAR39_RS06965, SPAR39_RS04595